Pentose phosphate pathway in Petrotoga mobilis (strain DSM 10674 / SJ95)
Subsystem of Path2Models BMID000000141646, a genome-scale metabolic model of Petrotoga mobilis (strain DSM 10674 / SJ95). It holds 25 reactions and 38 genes.
The model assigns no subsystems; reactions are grouped by the KEGG pathway of their KEGG reaction, so a group may be only a fragment of its pathway. Arrows are two-way because the pipeline did not curate directions.

1. D-fructose-1,6-bisphosphate D-glyceraldehyde-3-phosphate-lyase (glycerone-phosphate-forming), EC 4.1.2.13
   D-fructofuranose 1,6-bisphosphate(4-) <-> D-glyceraldehyde 3-phosphate + glycerone phosphate  (intracellular)
   Genes: Pmob_0646 or Pmob_1538 or MetaCyc_GH51_669_MONOMER

2. 2-deoxy-D-ribose-5-phosphate acetaldehyde-lyase (D-glyceraldehyde-3-phosphate-forming), EC 4.1.2.4
   D-glyceraldehyde 3-phosphate + acetaldehyde <-> 2-deoxy-D-ribofuranose 5-phosphate(2-)  (intracellular)
   Genes: Pmob_0009 or MetaCyc_GH51_9_MONOMER

3. R02750, EC 2.7.1.15
   H(+) + 2-deoxy-D-ribofuranose 5-phosphate(2-) + ADP <-> ATP + Deoxyribose  (intracellular)
   Genes: Pmob_0924

4. 2-deoxy-D-ribose 1-phosphate 1,5-phosphomutase, EC 5.4.2.7
   2-deoxy-alpha-D-ribose 1-phosphate(2-) <-> 2-deoxy-D-ribofuranose 5-phosphate(2-)  (intracellular)
   Genes: MetaCyc_GH51_1808_MONOMER

5. Sedoheptulose-7-phosphate:D-glyceraldehyde-3-phosphate glycolaldehyde transferase, EC 2.2.1.1
   sedoheptulose 7-phosphate(2-) + D-glyceraldehyde 3-phosphate <-> D-xylulose 5-phosphate(2-) + D-ribose 5-phosphate  (intracellular)
   Genes: Pmob_1946 or MetaCyc_GH51_2002_MONOMER

6. ATP:D-ribose-5-phosphate diphosphotransferase, EC 2.7.6.1
   H(+) + AMP + 5-phosphoribosyl diphosphate <-> ATP + D-ribose 5-phosphate  (intracellular)
   Genes: Pmob_1453 or MetaCyc_GH51_1491_MONOMER

7. ATP:D-ribose 5-phosphotransferase, EC 2.7.1.15
   H(+) + ADP + D-ribose 5-phosphate <-> ATP + beta-D-ribose  (intracellular)
   Genes: Pmob_0924

8. D-ribose-5-phosphate aldose-ketose-isomerase, EC 5.3.1.20, 5.3.1.6
   D-ribulose 5-phosphate(2-) <-> D-ribose 5-phosphate  (intracellular)
   Genes: Pmob_1236 or MetaCyc_GH51_1270_MONOMER

9. D-Ribulose-5-phosphate 3-epimerase, EC 5.1.3.1
   D-xylulose 5-phosphate(2-) <-> D-ribulose 5-phosphate(2-)  (intracellular)
   Genes: Pmob_1908 or MetaCyc_GH51_1964_MONOMER

10. 6-phospho-D-gluconate:NADP+ 2-oxidoreductase (decarboxylating), EC 1.1.1.-, 1.1.1.44
   CO(2) + D-ribulose 5-phosphate(2-) + NADPH <-> 6-phosphonatooxy-D-gluconate + NADP(+)  (intracellular)
   Genes: Pmob_0443 or MetaCyc_GH51_453_MONOMER

11. 6-Phospho-D-glucono-1,5-lactone lactonohydrolase, EC 3.1.1.31
   H2O + 6-O-phosphono-D-glucono-1,5-lactone <-> H(+) + 6-phosphonatooxy-D-gluconate  (intracellular)
   Genes: Pmob_1134 or MetaCyc_GH51_1168_MONOMER

12. ATP:D-Gluconate 6-phosphotransferase, EC 2.7.1.12
   H(+) + 6-phosphonatooxy-D-gluconate + ADP <-> ATP + D-gluconate  (intracellular)
   Genes: Pmob_0441

13. D-gluconate:NADP+ 2-oxidoreductase, EC 1.1.1.215
   H(+) + 2-dehydro-D-gluconate + NADPH <-> D-gluconate + NADP(+)  (intracellular)
   Genes: MetaCyc_GH51_1562_MONOMER

14. D-glucose-6-phosphate:NADP+ 1-oxidoreductase, EC 1.1.1.49
   H(+) + 6-O-phosphono-D-glucono-1,5-lactone + NADPH <-> NADP(+) + beta-D-glucose 6-phosphate(2-)  (intracellular)
   Genes: Pmob_1133 or MetaCyc_GH51_1167_MONOMER

15. alpha-D-Glucose 6-phosphate ketol-isomerase, EC 5.1.3.15, 5.3.1.9
   alpha-D-glucose 6-phosphate(2-) <-> beta-D-glucose 6-phosphate(2-)  (intracellular)
   Genes: Pmob_1066

16. D-glyceraldehyde 3-phosphate:NADP+ oxidoreductase, EC 1.2.1.9
   H2O + NADP(+) + D-glyceraldehyde 3-phosphate <-> 2 H(+) + 3-phospho-D-glycerate + NADPH  (intracellular)
   Genes: Pmob_0381

17. D-Fructose 6-phosphate:D-glyceraldehyde-3-phosphate glycolaldehyde transferase, EC 2.2.1.1
   D-xylulose 5-phosphate(2-) + D-erythrose 4-phosphate(2-) <-> D-glyceraldehyde 3-phosphate + beta-D-fructofuranose 6-phosphate(2-)  (intracellular)
   Genes: Pmob_1946 or MetaCyc_GH51_2002_MONOMER

18. sedoheptulose-7-phosphate:D-glyceraldehyde-3-phosphate glyceronetransferase, EC 2.2.1.2
   D-erythrose 4-phosphate(2-) + beta-D-fructofuranose 6-phosphate(2-) <-> sedoheptulose 7-phosphate(2-) + D-glyceraldehyde 3-phosphate  (intracellular)
   Genes: Pmob_1161 or MetaCyc_GH51_1195_MONOMER

19. ATP:D-fructose-6-phosphate 1-phosphotransferase, EC 2.7.1.11
   H(+) + D-fructofuranose 1,6-bisphosphate(4-) + ADP <-> ATP + beta-D-fructofuranose 6-phosphate(2-)  (intracellular)
   Genes: Pmob_0993 or Pmob_1767 or Pmob_1788 or Pmob_1916 or Pmob_0740 or Pmob_1538 or MetaCyc_GH51_1814_MONOMER or MetaCyc_GH51_1026_MONOMER or MetaCyc_GH51_1972_MONOMER

20. D-Fructose-1,6-bisphosphate 1-phosphohydrolase, EC 3.1.3.11
   H2O + D-fructofuranose 1,6-bisphosphate(4-) <-> beta-D-fructofuranose 6-phosphate(2-) + phosphate  (intracellular)
   Genes: Pmob_0740 or Pmob_1538 or Pmob_0993 or Pmob_1767 or Pmob_1788 or Pmob_1916 or MetaCyc_GH51_765_MONOMER

21. alpha-D-Glucose 6-phosphate ketol-isomerase, EC 5.3.1.9
   beta-D-fructofuranose 6-phosphate(2-) <-> alpha-D-glucose 6-phosphate(2-)  (intracellular)
   Genes: Pmob_1066 or MetaCyc_GH51_1099_MONOMER

22. ADP:D-fructose-6-phosphate 1-phosphotransferase, EC 2.7.1.146
   H(+) + AMP + D-fructofuranose 1,6-bisphosphate(4-) <-> ADP + beta-D-fructofuranose 6-phosphate(2-)  (intracellular)
   Genes: Pmob_0740 or Pmob_0993 or Pmob_1538 or Pmob_1767 or Pmob_1788 or Pmob_1916

23. ATP:(R)-glycerate 2-phosphotransferase, EC 2.7.1.165, 2.7.1.31
   H(+) + 2-phospho-D-glycerate + ADP <-> D-glycerate + ATP  (intracellular)
   Genes: MetaCyc_GH51_550_MONOMER

24. glyceraldehyde ferredoxin oxidoreductase, EC 1.2.7.5
   H(+) + reduced ferredoxin + D-glycerate <-> oxidized ferredoxin + H2O + D-glyceraldehyde  (intracellular)
   Genes: Pmob_0381

25. ATP:2-dehydro-3-deoxy-D-gluconate 6-phosphotransferase, EC 2.7.1.45
   H(+) + 2-dehydro-3-deoxy-6-phosphonato-D-gluconate(3-) + ADP <-> ATP + 2-dehydro-3-deoxy-D-gluconate  (intracellular)

Genes: Pmob_0646, Pmob_1538, MetaCyc_GH51_669_MONOMER, Pmob_0993, Pmob_1767, Pmob_1788, Pmob_1916, Pmob_0740, MetaCyc_GH51_1814_MONOMER, MetaCyc_GH51_1026_MONOMER, MetaCyc_GH51_1972_MONOMER, MetaCyc_GH51_765_MONOMER, Pmob_1066, MetaCyc_GH51_1099_MONOMER, Pmob_0924, Pmob_0009, MetaCyc_GH51_9_MONOMER, Pmob_1453, MetaCyc_GH51_1491_MONOMER, Pmob_1946, MetaCyc_GH51_2002_MONOMER, Pmob_1236, MetaCyc_GH51_1270_MONOMER, Pmob_1908, MetaCyc_GH51_1964_MONOMER, Pmob_0443, MetaCyc_GH51_453_MONOMER, Pmob_1134, MetaCyc_GH51_1168_MONOMER, Pmob_1133, MetaCyc_GH51_1167_MONOMER, Pmob_0441, Pmob_1161, MetaCyc_GH51_1195_MONOMER, Pmob_0381, MetaCyc_GH51_1808_MONOMER, MetaCyc_GH51_550_MONOMER, MetaCyc_GH51_1562_MONOMER